Geobacter sulfurreducens PCA SEED model (ModelSEED/ProjectNotebooks): Pyridoxin (Vitamin B6) Biosynthesis
Organism: Geobacter sulfurreducens PCA
4 reactions and 4 genes.

reaction | equation | compartment | EC | gene rule | PMID
rxn01331: D-erythrose 4-phosphate:NAD+ oxidoreductase | H2O + NAD + D-Erythrose4-phosphate <-> NADH + 2 H+ + 4-Phosphoerythronate | cytosol | 1.2.1.72 | peg.1618 | -
rxn04070: pyridoxine 5'-phosphate synthase | 1-deoxy-D-xylulose5-phosphate + 3-Amino-2-oxopropyl phosphate -> 2 H2O + Phosphate + 2 H+ + Pyridoxine phosphate | cytosol | 2.6.99.2 | peg.1792 | -
rxn03951: NAD-dependent threonine 4-phosphate dehydrogenase | NAD + 4-(Phosphonooxy)-threonine <-> NADH + H+ + 2-Amino-3-oxo-4-phosphonooxybutyrate | cytosol | 1.1.1.262 | peg.115 | -
rxn03445: O-Phospho-4-hydroxy-L-threonine:2-oxoglutarate aminotransferase | 2-Oxoglutarate + 4-(Phosphonooxy)-threonine <-> L-Glutamate + 2-Oxo-3-hydroxy-4-phosphobutanoate | cytosol | 2.6.1.52 | peg.3239 | -